A KEGG organism pathway
Organism: Ralstonia pseudosolanacearum FQY_4 (Prokaryotes > Bacteria > Betaproteobacteria > Ralstonia)
Genes are placed on KEGG's reference pathway by orthology. The organism may not use every step.

## Reaction sequence 1 (genes listed for only part of it)
1. Catechol => 2-Hydroxymuconate semialdehyde. Reaction R00816. No gene is listed for this step.
2. 2-Hydroxymuconate semialdehyde => 2-Hydroxymuconate. 2-Hydroxymuconate semialdehyde + NAD+ + H2O <=> 2-Hydroxymuconate + NADH + H+ (R02762, EC 1.2.1.85). Catalysed by aminomuconate-semialdehyde/2-hydroxymuconate-6-semialdehyde dehydrogenase: F504_4327.
3. 2-Hydroxymuconate <=> gamma-Oxalocrotonate (R03966, EC 5.3.2.6). Catalysed by 4-oxalocrotonate tautomerase: F504_4324, F504_4646, F504_5119, F504_829.
4. gamma-Oxalocrotonate => 2-Hydroxy-2,4-pentadienoate. gamma-Oxalocrotonate <=> 2-Hydroxy-2,4-pentadienoate + CO2 (R02602, EC 4.1.1.77). Catalysed by 2-oxo-3-hexenedioate decarboxylase: F504_4325.
5. 2-Hydroxy-2,4-pentadienoate => 4-Hydroxy-2-oxopentanoate. 2-Hydroxy-2,4-pentadienoate + H2O <=> 4-Hydroxy-2-oxopentanoate (R02601, EC 4.2.1.80). Catalysed by 2-keto-4-pentenoate hydratase: F504_4317, F504_4326.
6. 4-Hydroxy-2-oxopentanoate => Pyruvate + Acetaldehyde. Acetaldehyde + Pyruvate <=> 4-Hydroxy-2-oxopentanoate (R00750, EC 4.1.3.39). Catalysed by 4-hydroxy 2-oxovalerate aldolase: F504_4322.
7. Acetaldehyde => Acetyl-CoA. Acetaldehyde + CoA + NAD+ <=> Acetyl-CoA + NADH + H+ (R00228, EC 1.2.1.10). Catalysed by acetaldehyde dehydrogenase: F504_4323.
8. New starting compound: 4-Methylcatechol => 2-Hydroxy-5-methyl-cis,cis-muconic semialdehyde. Reaction R05295. No gene is listed for this step.
9. 2-Hydroxy-5-methyl-cis,cis-muconic semialdehyde => 2-Hydroxy-5-methyl-cis,cis-muconate. 2-Hydroxy-5-methyl-cis,cis-muconic semialdehyde + NAD+ + H2O <=> 2-Hydroxy-5-methyl-cis,cis-muconate + NADH + H+ (R05353, EC 1.2.1.85). Catalysed by aminomuconate-semialdehyde/2-hydroxymuconate-6-semialdehyde dehydrogenase: F504_4327.
10. 2-Hydroxy-5-methyl-cis,cis-muconate <=> 2-Oxo-5-methyl-cis-muconate (R05389, EC 5.3.2.6). Catalysed by 4-oxalocrotonate tautomerase: F504_4324, F504_4646, F504_5119, F504_829.
11. 2-Oxo-5-methyl-cis-muconate => 2-Hydroxy-cis-hex-2,4-dienoate. 2-Oxo-5-methyl-cis-muconate <=> 2-Hydroxy-cis-hex-2,4-dienoate + CO2 (R05374, EC 4.1.1.77). Catalysed by 2-oxo-3-hexenedioate decarboxylase: F504_4325.
12. 2-Hydroxy-cis-hex-2,4-dienoate => 4-Hydroxy-2-oxohexanoic acid. Reaction R05864. No gene is listed for this step.
13. 4-Hydroxy-2-oxohexanoic acid => Pyruvate + Propanal. Reaction R05298. No gene is listed for this step.
14. Propanal => Propanoyl-CoA. Reaction R09097. No gene is listed for this step.

## Further reactions
trans-3-Hydroxycinnamate => trans-2,3-Dihydroxycinnamate. trans-3-Hydroxycinnamate + Oxygen + NADH + H+ <=> trans-2,3-Dihydroxycinnamate + H2O + NAD+ (R06787, EC 1.14.13.127). Catalysed by 3-(3-hydroxy-phenyl)propionate hydroxylase: F504_4517.
p-Tolualdehyde => Toluate. p-Tolualdehyde + NADP+ + H2O <=> Toluate + NADPH + H+ (R05289, EC 1.2.1.28). Catalysed by benzaldehyde dehydrogenase (NAD): F504_3669.
2-Methylbenzaldehyde => o-Toluate. 2-Methylbenzaldehyde + NADP+ + H2O <=> o-Toluate + NADPH + H+ (R05663, EC 1.2.1.28). Catalysed by benzaldehyde dehydrogenase (NAD): F504_3669.
3-Methylbenzaldehyde => m-Methylbenzoate. 3-Methylbenzaldehyde + NADP+ + H2O <=> m-Methylbenzoate + NADPH + H+ (R05664, EC 1.2.1.28). Catalysed by benzaldehyde dehydrogenase (NAD): F504_3669.
Naphthalene => cis-1,2-Dihydronaphthalene-1,2-diol. Naphthalene + Oxygen + NADH + H+ <=> cis-1,2-Dihydronaphthalene-1,2-diol + NAD+ (R02968, EC 1.14.12.12). Catalysed by naphthalene 1,2-dioxygenase ferredoxin component: F504_1059; naphthalene 1,2-dioxygenase ferredoxin reductase component: F504_1062.
5-Carboxymethyl-2-hydroxymuconate <=> 5-Carboxy-2-oxohept-3-enedioate (R04379, EC 5.3.3.10). Catalysed by 5-carboxymethyl-2-hydroxymuconate isomerase: F504_2377.
2,3-Dihydroxy-p-cumate => 2-Hydroxy-3-carboxy-6-oxo-7-methylocta-2,4-dienoate. 2,3-Dihydroxy-p-cumate + Oxygen <=> 2-Hydroxy-3-carboxy-6-oxo-7-methylocta-2,4-dienoate (R05248, EC 1.13.11.-). Catalysed by 2,3-dihydroxy-p-cumate/2,3-dihydroxybenzoate 3,4-dioxygenase: cmtC (F504_4329).
2-Hydroxy-3-carboxy-6-oxo-7-methylocta-2,4-dienoate => 2-Hydroxy-6-oxo-7-methylocta-2,4-dienoate. 2-Hydroxy-3-carboxy-6-oxo-7-methylocta-2,4-dienoate <=> 2-Hydroxy-6-oxo-7-methylocta-2,4-dienoate + CO2 (R05377, EC 4.1.1.-). Catalysed by HCOMODA/2-hydroxy-3-carboxy-muconic semialdehyde decarboxylase: F504_4328.
2-Oxo-2,3-dihydrofuran-5-acetate => 3-Oxoadipate. 2-Oxo-2,3-dihydrofuran-5-acetate + H2O <=> 3-Oxoadipate (R02991, EC 3.1.1.24). Catalysed by 3-oxoadipate enol-lactonase: F504_2210, F504_319.
Benzaldehyde => Benzoate. Benzaldehyde + NAD+ + H2O <=> Benzoate + NADH + H+ (R01419, EC 1.2.1.28). Catalysed by benzaldehyde dehydrogenase (NAD): F504_3669.
3,4-Dihydroxybenzoate => 3-Carboxy-cis,cis-muconate. 3,4-Dihydroxybenzoate + Oxygen <=> 3-Carboxy-cis,cis-muconate (R01631, EC 1.13.11.3). Catalysed by protocatechuate 3,4-dioxygenase, alpha subunit: F504_1485; protocatechuate 3,4-dioxygenase, beta subunit: F504_1484.
3-Carboxy-cis,cis-muconate => 2-Carboxy-2,5-dihydro-5-oxofuran-2-acetate. 2-Carboxy-2,5-dihydro-5-oxofuran-2-acetate <=> 3-Carboxy-cis,cis-muconate (R03307, EC 5.5.1.2). Catalysed by 3-carboxy-cis,cis-muconate cycloisomerase: F504_2211.
2-Carboxy-2,5-dihydro-5-oxofuran-2-acetate => 2-Oxo-2,3-dihydrofuran-5-acetate. 2-Carboxy-2,5-dihydro-5-oxofuran-2-acetate <=> 2-Oxo-2,3-dihydrofuran-5-acetate + CO2 (R03470, EC 4.1.1.44). Catalysed by 4-carboxymuconolactone decarboxylase: F504_4942, F504_636.
4-Hydroxybenzoate => 3,4-Dihydroxybenzoate. 4-Hydroxybenzoate + Oxygen + NADPH + H+ <=> 3,4-Dihydroxybenzoate + NADP+ + H2O (R01298, EC 1.14.13.2). Catalysed by p-hydroxybenzoate 3-monooxygenase: F504_2203.
3-Hydroxybenzaldehyde => 3-Hydroxybenzoate. 3-Hydroxybenzaldehyde + NAD+ + H2O <=> 3-Hydroxybenzoate + NADH + H+ (R07667, EC 1.2.1.28). Catalysed by benzaldehyde dehydrogenase (NAD): F504_3669.
Phenol => 4-Hydroxybenzoate. 4-Hydroxybenzoate <=> Phenol + CO2 (R01238, EC 4.1.1.61). Catalysed by flavin prenyltransferase: ubiX (F504_2836).
epsilon-Caprolactone => 6-Hydroxyhexanoic acid. epsilon-Caprolactone + H2O <=> 6-Hydroxyhexanoic acid (R03751, EC 3.1.1.17, 3.1.1.83). Catalysed by gluconolactonase: F504_4395; epsilon-lactone hydrolase: F504_463.
(4R,7R)-4-Isopropenyl-7-methyl-2-oxo-oxepanone => (3R)-6-Hydroxy-3-isopropenyl-heptanoate. (4R,7R)-4-Isopropenyl-7-methyl-2-oxo-oxepanone + H2O <=> (3R)-6-Hydroxy-3-isopropenyl-heptanoate (R06390, EC 3.1.1.83). Catalysed by epsilon-lactone hydrolase: F504_463.
3-(3-Hydroxyphenyl)propanoic acid => 3-(2,3-Dihydroxyphenyl)propanoate. 3-(3-Hydroxyphenyl)propanoic acid + Oxygen + NADH + H+ <=> 3-(2,3-Dihydroxyphenyl)propanoate + H2O + NAD+ (R06786, EC 1.14.13.127). Catalysed by 3-(3-hydroxy-phenyl)propionate hydroxylase: F504_4517.
1-Methylnaphthalene => cis-1,2-Dihydroxy-1,2-dihydro-8-methylnaphthalene. 1-Methylnaphthalene + Oxygen + NADH + H+ <=> cis-1,2-Dihydroxy-1,2-dihydro-8-methylnaphthalene + NAD+ (R06909, EC 1.14.12.12). Catalysed by naphthalene 1,2-dioxygenase ferredoxin component: F504_1059; naphthalene 1,2-dioxygenase ferredoxin reductase component: F504_1062.
1-Hydroxymethylnaphthalene => 1-Naphthaldehyde. 1-Hydroxymethylnaphthalene + NAD+ <=> 1-Naphthaldehyde + NADH + H+ (R06917, EC 1.1.1.1). Catalysed by S-(hydroxymethyl)glutathione dehydrogenase / alcohol dehydrogenase: F504_619; alcohol dehydrogenase, propanol-preferring: F504_1857, F504_3153.
(2-Naphthyl)methanol => 2-Naphthaldehyde. (2-Naphthyl)methanol + NAD+ <=> 2-Naphthaldehyde + NADH + H+ (R06927, EC 1.1.1.1). Catalysed by S-(hydroxymethyl)glutathione dehydrogenase / alcohol dehydrogenase: F504_619; alcohol dehydrogenase, propanol-preferring: F504_1857, F504_3153.
Nitrobenzene => Catechol. Nitrobenzene + Oxygen + NADH + H+ <=> Catechol + Nitrite + NAD+ (R07706, EC 1.14.12.23). Catalysed by naphthalene 1,2-dioxygenase ferredoxin component: F504_1059; naphthalene 1,2-dioxygenase ferredoxin reductase component: F504_1062.
2,4-Dinitrotoluene => 4-Methyl-5-nitrocatechol. 2,4-Dinitrotoluene + NADH + Oxygen + H+ <=> 4-Methyl-5-nitrocatechol + NAD+ + Nitrite (R09233, EC 1.14.12.24). Catalysed by naphthalene 1,2-dioxygenase ferredoxin component: F504_1059; naphthalene 1,2-dioxygenase ferredoxin reductase component: F504_1062.

Name of this pathway: Degradation of aromatic compounds - Ralstonia pseudosolanacearum FQY_4
KEGG pathway rse01220
Class: Pathway map

Microorganisms are known to be capable of degrading diverse chemical substances including man-made chemicals in the environment that are mostly aromatic compounds. This diagram illustrates combination patterns of reaction modules for biodegradation of aromatic compounds, consisting of three main types of ring dihydroxylation modules, followed by meta- or ortho-cleavage modules, together with an optional preprocessing module for converting methyl group to carboxyl group on the aromatic ring.
